Teichoic and lipoteichoic acids biosynthesis|Methicillin resistance in Staphylococci|Teichuronic acid biosynthesis in an organism or community that the file does not name
Subsystem of TBhypo3219Balanced (celawson87/reverseEcology), a genome-scale metabolic model of an organism or community that the file does not name. It holds 10 reactions and 1 gene.

reaction | equation | compartment | EC | gene rule | PMID
myristoyl-lipoteichoic acid synthesis (n=24), linked, N-acetylglucosamine substituted | Myristoyllipoteichoic acid (n=24), linked, unsubstituted + 24 UDP-N-acetylglucosamine <-> 24 UDP + Myristoyllipoteichoic acid (n=24), linked, N-acetyl-D-glucosamine | cytoplasm | 2.7.8.- | kb|g.234901.CDS.57 | -
anteisoheptadecanoyl-lipoteichoic acid synthesis (n=24), linked, N-acetylglucosamine substituted | 24 UDP-N-acetylglucosamine + Anteisoheptadecanoyllipoteichoic acid (n=24), linked, unsubstituted <-> 24 UDP + Anteisoheptadecanoyllipoteichoic acid (n=24), linked, N-acetyl-D-glucosamine | cytoplasm | 2.7.8.- | kb|g.234901.CDS.57 | -
isohexadecanoyl-lipoteichoic acid synthesis (n=24), linked, N-acetylglucosamine substituted | 24 UDP-N-acetylglucosamine + Isohexadecanoyllipoteichoic acid (n=24), linked, unsubstituted <-> 24 UDP + Isohexadecanoyllipoteichoic acid (n=24), linked, N-acetyl-D-glucosamine | cytoplasm | 2.7.8.- | kb|g.234901.CDS.57 | -
stearoyl-lipoteichoic acid synthesis (n=24), linked, N-acetylglucosamine substituted | 24 UDP-N-acetylglucosamine + Stearoyllipoteichoic acid (n=24), linked, unsubstituted <-> 24 UDP + Stearoyllipoteichoic acid (n=24), linked, N-acetyl-D-glucosamine | cytoplasm | 2.7.8.- | kb|g.234901.CDS.57 | -
palmitoyl-lipoteichoic acid synthesis (n=24), linked, N-acetylglucosamine substituted | 24 UDP-N-acetylglucosamine + Palmitoyllipoteichoic acid (n=24), linked, unsubstituted <-> 24 UDP + Palmitoyllipoteichoic acid (n=24), linked, N-acetyl-D-glucosamine | cytoplasm | 2.7.8.- | kb|g.234901.CDS.57 | -
isotetradecanoyl-lipoteichoic acid synthesis (n=24), linked, N-acetylglucosamine substituted | 24 UDP-N-acetylglucosamine + Isotetradecanoyllipoteichoic acid (n=24), linked, unsubstituted <-> 24 UDP + Isotetradecanoyllipoteichoic acid (n=24), linked, N-acetyl-D-glucosamine | cytoplasm | 2.7.8.- | kb|g.234901.CDS.57 | -
isoheptadecanoyl-lipoteichoic acid synthesis (n=24), linked, N-acetylglucosamine substituted | 24 UDP-N-acetylglucosamine + Isoheptadecanoyllipoteichoic acid (n=24), linked, unsubstituted <-> 24 UDP + Isoheptadecanoyllipoteichoic acid (n=24), linked, N-acetyl-D-glucosamine | cytoplasm | 2.7.8.- | kb|g.234901.CDS.57 | -
anteisopentadecanoyl-lipoteichoic acid synthesis (n=24), linked, N-acetylglucosamine substituted | 24 UDP-N-acetylglucosamine + Anteisopentadecanoyllipoteichoic acid (n=24), linked, unsubstituted <-> 24 UDP + Anteisopentadecanoyllipoteichoic acid (n=24), linked, N-acetyl-D-glucosamine | cytoplasm | 2.7.8.- | kb|g.234901.CDS.57 | -
UDP-N-acetylglucosamine:undecaprenylphosphate N-acetylglucosamine -1-phosphate transferase | UDP-N-acetylglucosamine + Undecaprenylphosphate <-> UMP + Undecaprenyl diphospho N-acetyl-glucosamine | cytoplasm | 2.7.8.33 | kb|g.234901.CDS.57 | -
isopentadecanoyl-lipoteichoic acid synthesis (n=24), linked, N-acetylglucosamine substituted | 24 UDP-N-acetylglucosamine + Isopentadecanoyllipoteichoic acid (n=24), linked, unsubstituted <-> 24 UDP + Isopentadecanoyllipoteichoic acid (n=24), linked, N-acetyl-D-glucosamine | cytoplasm | 2.7.8.- | kb|g.234901.CDS.57 | -